A KEGG organism pathway
Organism: Zoogloeaceae bacteirum Par-f-2 (Prokaryotes > Bacteria > Betaproteobacteria > unclassified Zoogloeaceae) (part 2 of 2)
Projected from a reference pathway through KEGG orthologs, so not all of it need apply to this organism.

Further reactions:
  L-Methionine <=> S-Adenosyl-L-methionine. Orthophosphate + Diphosphate + S-Adenosyl-L-methionine <=> ATP + L-Methionine + H2O (R00177, EC 2.5.1.6). Catalysed by S-adenosylmethionine synthetase: C3497_01305.
  Prephenate <=> L-Arogenate. Oxaloacetate + L-Arogenate <=> L-Aspartate + Prephenate (R01731, EC 2.6.1.57). Catalysed by aromatic-amino-acid transaminase: C3497_05400.
  Siroheme <=> 12,18-Didecarboxysiroheme. Siroheme <=> 12,18-Didecarboxysiroheme + 2 CO2 (R12000, EC 4.1.1.111). Catalysed by siroheme decarboxylase: C3497_08950, C3497_08955, C3497_08960.
  L-Arogenate <=> L-Phenylalanine. L-Arogenate <=> L-Phenylalanine + H2O + CO2 (R00691, EC 4.2.1.51). Catalysed by chorismate mutase / prephenate dehydratase: C3497_09575.
  L-Glutamate + L-Cysteine => gamma-L-Glutamyl-L-cysteine. ATP + L-Glutamate + L-Cysteine <=> ADP + Orthophosphate + gamma-L-Glutamyl-L-cysteine (R00894, EC 6.3.2.2). Catalysed by glutamate---cysteine ligase: gshA (C3497_14235).
  trans,trans-Farnesyl diphosphate <=> di-trans,poly-cis-Undecaprenyl diphosphate. trans,trans-Farnesyl diphosphate + 8 Isopentenyl diphosphate <=> di-trans,poly-cis-Undecaprenyl diphosphate + 8 Diphosphate (R06447, EC 2.5.1.31). Catalysed by undecaprenyl diphosphate synthase: uppS (C3497_07355).
  trans,trans-Farnesyl diphosphate <=> all-trans-Octaprenyl diphosphate. trans,trans-Farnesyl diphosphate + 5 Isopentenyl diphosphate <=> all-trans-Octaprenyl diphosphate + 5 Diphosphate (R09248, EC 2.5.1.90). Catalysed by octaprenyl-diphosphate synthase: C3497_04880.
  S-Farnesyl protein <=> Protein C-terminal S-farnesyl-L-cysteine. S-Farnesyl protein + H2O <=> Protein C-terminal S-farnesyl-L-cysteine + Peptide (R09845, EC 3.4.24.84). Catalysed by STE24 endopeptidase: C3497_08455.
  Acyl-carrier protein + Malonyl-CoA <=> Malonyl-[acyl-carrier protein]. Malonyl-CoA + Acyl-carrier protein <=> CoA + Malonyl-[acyl-carrier protein] (R01626, EC 2.3.1.39). Catalysed by [acyl-carrier-protein] S-malonyltransferase: fabD (C3497_05460).
  Acetyl-CoA <=> Malonyl-CoA. ATP + Acetyl-CoA + HCO3- <=> ADP + Orthophosphate + Malonyl-CoA (R00742, EC 6.4.1.2). Catalysed by acetyl-CoA carboxylase, biotin carboxylase subunit: accC (C3497_12265); acetyl-CoA carboxylase carboxyl transferase subunit alpha: C3497_02745; acetyl-CoA carboxylase carboxyl transferase subunit beta: C3497_04100; acetyl-CoA carboxylase biotin carboxyl carrier protein: C3497_12260.
  Acetaldehyde <=> Acetate. Acetaldehyde + NAD+ + H2O <=> Acetate + NADH + H+ (R00710, EC 1.2.1.3). Catalysed by aldehyde dehydrogenase (NAD+): C3497_03115.
  Acetate <=> Acetyl-CoA. ATP + Acetate + CoA <=> AMP + Diphosphate + Acetyl-CoA (R00235, EC 6.2.1.1). Catalysed by acetyl-CoA synthetase: acs (C3497_08845).
  Propanoyl-CoA + Acetyl-CoA <=> 2-Methylacetoacetyl-CoA. Propanoyl-CoA + Acetyl-CoA <=> CoA + 2-Methylacetoacetyl-CoA (R00927, EC 2.3.1.16). Catalysed by acetyl-CoA acyltransferase: C3497_00190.
  Acetaldehyde <=> Acetate. Acetaldehyde + NADP+ + H2O <=> Acetate + NADPH + H+ (R00711, EC 1.2.1.-). Catalysed by aldehyde dehydrogenase: C3497_07755.
  Malonyl-CoA <=> Dodecanoyl-[acyl-carrier protein]. Malonyl-CoA + Acetyl-CoA <=> Dodecanoyl-[acyl-carrier protein] (R11671). Catalysed by 3-oxoacyl-[acyl-carrier protein] reductase: fabG (C3497_05465); enoyl-[acyl-carrier protein] reductase I: C3497_07440, C3497_07950; [acyl-carrier-protein] S-malonyltransferase: fabD.
  Pyruvate <=> Phosphoenolpyruvate. ATP + Pyruvate + H2O <=> AMP + Phosphoenolpyruvate + Orthophosphate (R00199, EC 2.7.9.2). Catalysed by pyruvate, water dikinase: C3497_05180.
  Pyruvate <=> Phosphoenolpyruvate. ATP + Pyruvate <=> ADP + Phosphoenolpyruvate (R00200, EC 2.7.1.40). Catalysed by pyruvate kinase: pyk (C3497_03435).
  Pyruvate <=> Acetyl-CoA. Pyruvate + CoA + NAD+ <=> Acetyl-CoA + CO2 + NADH + H+ (R00209, EC 1.2.1.104). Catalysed by pyruvate dehydrogenase E1 component: aceE (C3497_11670); dihydrolipoyl dehydrogenase: lpdA; pyruvate dehydrogenase E2 component (dihydrolipoyllysine-residue acetyltransferase): aceF (C3497_11675).
  Oxaloacetate <=> Phosphoenolpyruvate. GTP + Oxaloacetate <=> GDP + Phosphoenolpyruvate + CO2 (R00431, EC 4.1.1.32). Catalysed by phosphoenolpyruvate carboxykinase (GTP): C3497_12710.
  Oxaloacetate <=> Phosphoenolpyruvate. ITP + Oxaloacetate <=> IDP + Phosphoenolpyruvate + CO2 (R00726, EC 4.1.1.32). Catalysed by phosphoenolpyruvate carboxykinase (GTP): C3497_12710.
  4-Coumarate <=> 4-Hydroxystyrene. 4-Coumarate <=> 4-Hydroxystyrene + CO2 (R02952, EC 4.1.1.102). Catalysed by flavin prenyltransferase: C3497_13350.
  Sinapyl alcohol <=> Syringyl lignin (R03919, EC 1.11.1.21). Catalysed by catalase-peroxidase: katG (C3497_08810).
  (S)-4-Hydroxymandelate <=> 4-Hydroxyphenylglyoxylate. (S)-4-Hydroxymandelate + Oxygen <=> 4-Hydroxyphenylglyoxylate + Hydrogen peroxide (R06633, EC 1.1.3.46). Catalysed by 4-hydroxymandelate oxidase: C3497_07680.
  L-Tyrosine <=> 3-(4-Hydroxyphenyl)pyruvate. L-Tyrosine + 2-Oxoglutarate <=> 3-(4-Hydroxyphenyl)pyruvate + L-Glutamate (R00734, EC 2.6.1.57, 2.6.1.9). Catalysed by histidinol-phosphate aminotransferase: C3497_09570, C3497_11410; aromatic-amino-acid transaminase: C3497_05400.
  Coniferyl alcohol <=> Guaiacyl lignin (R02596, EC 1.11.1.21). Catalysed by catalase-peroxidase: katG.
  4-Coumaryl alcohol <=> p-Hydroxyphenyl lignin (R04007, EC 1.11.1.21). Catalysed by catalase-peroxidase: katG.
  Dimethylallyl diphosphate <=> tRNA containing 6-isopentenyladenosine. Dimethylallyl diphosphate + tRNA adenine <=> Diphosphate + tRNA containing 6-isopentenyladenosine (R01122, EC 2.5.1.75). Catalysed by tRNA dimethylallyltransferase: C3497_08725.
  Dimethylallyl diphosphate <=> 1-Hydroxy-2-methyl-2-butenyl 4-diphosphate. Dimethylallyl diphosphate + 2 Oxidized ferredoxin + H2O <=> 1-Hydroxy-2-methyl-2-butenyl 4-diphosphate + 2 Reduced ferredoxin + 2 H+ (R08210, EC 1.17.7.4). Catalysed by 4-hydroxy-3-methylbut-2-en-1-yl diphosphate reductase: C3497_03855.
  Menaquinone <=> Menaquinol. Menaquinone + H+ + NADH <=> Menaquinol + NAD+ (R02964, EC 1.6.5.2). Catalysed by NAD(P)H dehydrogenase (quinone): C3497_05665.
  Phylloquinol <=> Phylloquinone. Phylloquinone + NADH + H+ <=> Phylloquinol + NAD+ (R03816, EC 1.6.5.2). Catalysed by NAD(P)H dehydrogenase (quinone): C3497_05665.
  L-Valine <=> 3-Methyl-2-oxobutanoic acid. L-Valine + Pyruvate <=> 3-Methyl-2-oxobutanoic acid + L-Alanine (R01215, EC 2.6.1.66). Catalysed by alanine-synthesizing transaminase: C3497_04940.
  L-Valine <=> 3-Methyl-2-oxobutanoic acid. L-Valine + H2O + NAD+ <=> 3-Methyl-2-oxobutanoic acid + Ammonia + NADH + H+ (R01434, EC 1.4.1.9). Catalysed by leucine dehydrogenase: C3497_03085.
  L-Isoleucine <=> (S)-3-Methyl-2-oxopentanoic acid. L-Isoleucine + NAD+ + H2O <=> (S)-3-Methyl-2-oxopentanoic acid + Ammonia + NADH + H+ (R02196, EC 1.4.1.9). Catalysed by leucine dehydrogenase: C3497_03085.
  2-Oxoglutarate <=> Succinyl-CoA. 2-Oxoglutarate + CoA + NAD+ <=> Succinyl-CoA + CO2 + NADH + H+ (R08549, EC 1.2.1.105). Catalysed by 2-oxoglutarate dehydrogenase E1 component: sucA (C3497_07060); dihydrolipoyl dehydrogenase: lpdA; 2-oxoglutarate dehydrogenase E2 component (dihydrolipoamide succinyltransferase): C3497_07055.
  L-Glutamate <=> 2-Oxoglutarate. 2 L-Glutamate + NADP+ <=> L-Glutamine + 2-Oxoglutarate + NADPH + H+ (R00114, EC 1.4.1.13). Catalysed by glutamate synthase (NADPH) large chain: C3497_00380; glutamate synthase (NADPH) small chain: gltD (C3497_00385).
  L-Glutamate <=> L-Glutamyl 5-phosphate. ATP + L-Glutamate <=> ADP + L-Glutamyl 5-phosphate (R00239, EC 2.7.2.11). Catalysed by glutamate 5-kinase: C3497_04760.
  L-Glutamate <=> N-Acetyl-L-glutamate. Acetyl-CoA + L-Glutamate <=> CoA + N-Acetyl-L-glutamate (R00259, EC 2.3.1.1). Catalysed by glutamate N-acetyltransferase / amino-acid N-acetyltransferase: argJ (C3497_12080); amino-acid N-acetyltransferase: C3497_03495.
  N-Acetyl-L-glutamate <=> N-Acetyl-L-glutamate 5-phosphate. ATP + N-Acetyl-L-glutamate <=> ADP + N-Acetyl-L-glutamate 5-phosphate (R02649, EC 2.7.2.8). Catalysed by acetylglutamate kinase: argB (C3497_10330).
  Uroporphyrinogen I <=> Coproporphyrinogen I. Uroporphyrinogen I <=> Coproporphyrinogen I + 4 CO2 (R04972, EC 4.1.1.37). Catalysed by uroporphyrinogen decarboxylase: C3497_14345.
  Protoporphyrin <=> Magnesium protoporphyrin. ATP + Protoporphyrin + Magnesium cation + H2O <=> ADP + Orthophosphate + Magnesium protoporphyrin + 2 H+ (R03877, EC 6.6.1.1). Catalysed by magnesium chelatase subunit I: C3497_13810.
  Heme <=> Heme O. Heme + H2O + trans,trans-Farnesyl diphosphate <=> Heme O + Diphosphate (R07411, EC 2.5.1.141). Catalysed by heme o synthase: C3497_01470.
  Heme O <=> Heme A. Heme O + H2O + 2 Acceptor <=> Heme A + 2 Reduced acceptor (R07412, EC 1.17.99.9). Catalysed by heme a synthase: C3497_01475.
  3-Phospho-D-glycerate <=> 3-Phospho-D-glyceroyl phosphate. ATP + 3-Phospho-D-glycerate <=> ADP + 3-Phospho-D-glyceroyl phosphate (R01512, EC 2.7.2.3). Catalysed by phosphoglycerate kinase: pgk (C3497_03450).
  L-Serine <=> Pyruvate. L-Serine <=> Pyruvate + Ammonia (R00220, EC 4.3.1.19). Catalysed by threonine dehydratase: C3497_04890, ilvA (C3497_13690).
  L-Serine <=> O-Phospho-L-serine. O-Phospho-L-serine + H2O <=> L-Serine + Orthophosphate (R00582, EC 3.1.3.3). Catalysed by phosphoserine phosphatase: serB (C3497_06400); phosphoserine / homoserine phosphotransferase: C3497_14190.
  O-Phospho-L-serine <=> 3-Phosphonooxypyruvate. O-Phospho-L-serine + 2-Oxoglutarate <=> 3-Phosphonooxypyruvate + L-Glutamate (R04173, EC 2.6.1.52). Catalysed by phosphoserine aminotransferase: C3497_09580.
  L-Cystathionine <=> L-Homocysteine. L-Cystathionine + H2O <=> L-Homocysteine + Ammonia + Pyruvate (R01286, EC 4.4.1.13). Catalysed by cysteine-S-conjugate beta-lyase: C3497_02050.
  L-Homocysteine <=> L-Methionine. 5-Methyltetrahydrofolate + L-Homocysteine <=> Tetrahydrofolate + L-Methionine (R00946, EC 2.1.1.13). Catalysed by 5-methyltetrahydrofolate--homocysteine methyltransferase: C3497_14135.
  2-(2'-Methylthio)ethylmalic acid <=> 3-(2'-Methylthio)ethylmalic acid (R08620, EC 4.2.1.170). Catalysed by 3-isopropylmalate/(R)-2-methylmalate dehydratase large subunit: leuC.
  2-Oxo-5-methylthiopentanoic acid <=> Homomethionine. 2-Oxo-5-methylthiopentanoic acid + L-Amino acid <=> Homomethionine + 2-Oxo acid (R08622, EC 2.6.1.-). Catalysed by branched-chain amino acid aminotransferase: C3497_03190.
  2-Phospho-D-glycerate <=> Phosphoenolpyruvate. 2-Phospho-D-glycerate <=> Phosphoenolpyruvate + H2O (R00658, EC 4.2.1.11). Catalysed by enolase 1/2/3: C3497_07495.
  2-Phospho-D-glycerate <=> 3-Phospho-D-glycerate (R01518, EC 5.4.2.11, 5.4.2.12). Catalysed by 2,3-bisphosphoglycerate-independent phosphoglycerate mutase: C3497_14595; 2,3-bisphosphoglycerate-dependent phosphoglycerate mutase: C3497_03645.
  Ammonia <=> L-Glutamine. L-Glutamine + H2O <=> L-Glutamate + Ammonia (R00256, EC 6.3.5.5). Catalysed by carbamoyl-phosphate synthase large subunit: carB; carbamoyl-phosphate synthase small subunit: C3497_04230.
  L-Proline <=> (S)-1-Pyrroline-5-carboxylate. L-Proline + NAD+ <=> (S)-1-Pyrroline-5-carboxylate + NADH + H+ (R01248, EC 1.5.1.2). Catalysed by pyrroline-5-carboxylate reductase: C3497_02155.
  L-Proline <=> (S)-1-Pyrroline-5-carboxylate. L-Proline + NADP+ <=> (S)-1-Pyrroline-5-carboxylate + NADPH + H+ (R01251, EC 1.5.1.2). Catalysed by pyrroline-5-carboxylate reductase: C3497_02155.
  L-Proline <=> (S)-1-Pyrroline-5-carboxylate. L-Proline + Quinone <=> (S)-1-Pyrroline-5-carboxylate + Hydroquinone (R01253, EC 1.5.5.2). Catalysed by RHH-type transcriptional regulator, proline utilization regulon repressor / proline dehydrogenase / delta 1-pyrroline-5-carboxylate dehydrogenase: putA (C3497_02705).
  Links D-Glyceraldehyde and D-Glycerate. D-Glyceraldehyde + NAD+ + H2O <=> D-Glycerate + NADH + H+ (R01752, EC 1.2.1.3). Catalysed by aldehyde dehydrogenase (NAD+): C3497_03115.
  CDP-diacylglycerol <=> Phosphatidylserine. CDP-diacylglycerol + L-Serine <=> CMP + Phosphatidylserine (R01800, EC 2.7.8.8). Catalysed by CDP-diacylglycerol---serine O-phosphatidyltransferase: pssA (C3497_05680).
  Phosphatidylserine <=> Phosphatidylethanolamine. Phosphatidylserine <=> Phosphatidylethanolamine + CO2 (R02055, EC 4.1.1.65). Catalysed by phosphatidylserine decarboxylase: psd (C3497_08780).
  Phosphatidate <=> CDP-diacylglycerol. CTP + Phosphatidate <=> Diphosphate + CDP-diacylglycerol (R01799, EC 2.7.7.41). Catalysed by phosphatidate cytidylyltransferase: C3497_07350.
  Phosphatidate <=> 1-Acyl-sn-glycerol 3-phosphate. Phosphatidate + CoA <=> 1-Acyl-sn-glycerol 3-phosphate + Acyl-CoA (R02241, EC 2.3.1.51). Catalysed by 1-acyl-sn-glycerol-3-phosphate acyltransferase: C3497_11515, C3497_12305.
  1,2-Diacyl-sn-glycerol <=> Phosphatidate. ATP + 1,2-Diacyl-sn-glycerol <=> ADP + Phosphatidate (R02240, EC 2.7.1.107). Catalysed by diacylglycerol kinase (ATP): C3497_12280.
  ADP <=> ATP. ATP + NDP <=> ADP + Nucleoside triphosphate (R00331, EC 2.7.4.6). Catalysed by nucleoside-diphosphate kinase: C3497_02765.
  L-Ornithine <=> L-Glutamate 5-semialdehyde. L-Ornithine + 2-Oxoglutarate <=> L-Glutamate 5-semialdehyde + L-Glutamate (R00667, EC 2.6.1.13). Catalysed by ornithine--oxo-acid transaminase: rocD (C3497_00950).
  L-Glutamate 5-semialdehyde <=> L-Glutamyl 5-phosphate. L-Glutamate 5-semialdehyde + Orthophosphate + NADP+ <=> L-Glutamyl 5-phosphate + NADPH + H+ (R03313, EC 1.2.1.41). Catalysed by glutamate-5-semialdehyde dehydrogenase: C3497_10200.
  N-Acetyl-L-glutamate 5-semialdehyde <=> N-Acetyl-L-glutamate 5-phosphate. N-Acetyl-L-glutamate 5-semialdehyde + Orthophosphate + NADP+ <=> N-Acetyl-L-glutamate 5-phosphate + NADPH + H+ (R03443, EC 1.2.1.38). Catalysed by N-acetyl-gamma-glutamyl-phosphate reductase: C3497_03775.
  S-Adenosylmethioninamine + Putrescine <=> Spermidine. S-Adenosylmethioninamine + Putrescine <=> 5'-Methylthioadenosine + Spermidine (R01920, EC 2.5.1.16). Catalysed by spermidine synthase: C3497_07135, C3497_14380.
  sn-Glycerol 3-phosphate <=> Glycerone phosphate. sn-Glycerol 3-phosphate + NAD+ <=> Glycerone phosphate + NADH + H+ (R00842, EC 1.1.1.94). Catalysed by glycerol-3-phosphate dehydrogenase (NAD(P)+): C3497_03580.
  sn-Glycerol 3-phosphate <=> Glycerone phosphate. sn-Glycerol 3-phosphate + NADP+ <=> Glycerone phosphate + NADPH + H+ (R00844, EC 1.1.1.94). Catalysed by glycerol-3-phosphate dehydrogenase (NAD(P)+): C3497_03580.
  sn-Glycerol 3-phosphate <=> 1-Acyl-sn-glycerol 3-phosphate. Acyl phosphate + sn-Glycerol 3-phosphate <=> 1-Acyl-sn-glycerol 3-phosphate + Orthophosphate (R12241, EC 2.3.1.275). Catalysed by acyl phosphate:glycerol-3-phosphate acyltransferase: C3497_10230.
  D-Ribulose 5-phosphate <=> D-Xylulose 5-phosphate (R01529, EC 5.1.3.1). Catalysed by ribulose-phosphate 3-epimerase: C3497_11305.
  2-Polyprenyl-6-methoxyphenol <=> 2-Polyprenyl-6-methoxy-1,4-benzoquinone. 2-Polyprenyl-6-methoxyphenol + Oxygen <=> 2-Polyprenyl-6-methoxy-1,4-benzoquinone + H2O (R08773, EC 1.14.13.-). Catalysed by 2-octaprenyl-6-methoxyphenol hydroxylase: C3497_11900.
  2-Polyprenyl-6-methoxy-1,4-benzoquinone <=> 2-Polyprenyl-3-methyl-6-methoxy-1,4-benzoquinone. 2-Polyprenyl-6-methoxy-1,4-benzoquinone + S-Adenosyl-L-methionine <=> 2-Polyprenyl-3-methyl-6-methoxy-1,4-benzoquinone + S-Adenosyl-L-homocysteine (R08774). Catalysed by demethylmenaquinone methyltransferase / 2-methoxy-6-polyprenyl-1,4-benzoquinol methylase: C3497_13240.
  2-Polyprenyl-3-methyl-6-methoxy-1,4-benzoquinone <=> 2-Polyprenyl-3-methyl-5-hydroxy-6-methoxy-1,4-benzoquinone. 2-Polyprenyl-3-methyl-6-methoxy-1,4-benzoquinone + Reduced acceptor + Oxygen <=> 2-Polyprenyl-3-methyl-5-hydroxy-6-methoxy-1,4-benzoquinone + Acceptor + H2O (R08775, EC 1.14.13.-). Catalysed by 3-demethoxyubiquinol 3-hydroxylase: C3497_03755.
  D-Fructose 6-phosphate <=> D-Fructose 1,6-bisphosphate. ATP + D-Fructose 6-phosphate <=> ADP + D-Fructose 1,6-bisphosphate (R00756, EC 2.7.1.11). Catalysed by ATP-dependent phosphofructokinase / diphosphate-dependent phosphofructokinase: C3497_06650.
  D-Fructose 1,6-bisphosphate <=> Glycerone phosphate + D-Glyceraldehyde 3-phosphate (R01068, EC 4.1.2.13). Catalysed by fructose-bisphosphate aldolase, class II: C3497_03430.
  D-Glyceraldehyde 3-phosphate <=> Glycerone phosphate (R01015, EC 5.3.1.1). Catalysed by triosephosphate isomerase (TIM): C3497_04375.
  D-Glyceraldehyde 3-phosphate <=> 3-Phospho-D-glyceroyl phosphate. D-Glyceraldehyde 3-phosphate + Orthophosphate + NAD+ <=> 3-Phospho-D-glyceroyl phosphate + NADH + H+ (R01061, EC 1.2.1.12). Catalysed by glyceraldehyde 3-phosphate dehydrogenase (phosphorylating): gap (C3497_03460).
  D-Glyceraldehyde 3-phosphate + D-Fructose 6-phosphate <=> D-Erythrose 4-phosphate + D-Xylulose 5-phosphate. D-Fructose 6-phosphate + D-Glyceraldehyde 3-phosphate <=> D-Erythrose 4-phosphate + D-Xylulose 5-phosphate (R01067, EC 2.2.1.1). Catalysed by transketolase: tkt (C3497_03465).
  D-Glyceraldehyde 3-phosphate + Sedoheptulose 7-phosphate <=> D-Xylulose 5-phosphate + D-Ribose 5-phosphate. Sedoheptulose 7-phosphate + D-Glyceraldehyde 3-phosphate <=> D-Ribose 5-phosphate + D-Xylulose 5-phosphate (R01641, EC 2.2.1.1). Catalysed by transketolase: tkt.
  D-Ribose 5-phosphate <=> 5-Phospho-alpha-D-ribose 1-diphosphate. ATP + D-Ribose 5-phosphate <=> AMP + 5-Phospho-alpha-D-ribose 1-diphosphate (R01049, EC 2.7.6.1). Catalysed by ribose-phosphate pyrophosphokinase: C3497_02540.
  D-Ribose 5-phosphate <=> D-Ribulose 5-phosphate (R01056, EC 5.3.1.6). Catalysed by ribose 5-phosphate isomerase A: C3497_03515.
  D-Glyceraldehyde 3-phosphate + Sedoheptulose 7-phosphate <=> D-Erythrose 4-phosphate + D-Fructose 6-phosphate. Sedoheptulose 7-phosphate + D-Glyceraldehyde 3-phosphate <=> D-Erythrose 4-phosphate + D-Fructose 6-phosphate (R08575, EC 2.2.1.2). Catalysed by transaldolase: tal (C3497_05990).
  D-Fructose 6-phosphate <=> D-Fructose 1,6-bisphosphate. D-Fructose 1,6-bisphosphate + H2O <=> D-Fructose 6-phosphate + Orthophosphate (R00762, EC 3.1.3.11). Catalysed by fructose-1,6-bisphosphatase I: C3497_03000.
  D-Fructose 6-phosphate <=> D-Fructose 1,6-bisphosphate. Diphosphate + D-Fructose 6-phosphate <=> Orthophosphate + D-Fructose 1,6-bisphosphate (R00764, EC 2.7.1.90). Catalysed by ATP-dependent phosphofructokinase / diphosphate-dependent phosphofructokinase: C3497_06650.
  2-Oxoadipate <=> Glutaryl-CoA. 2-Oxoadipate + CoA + NAD+ <=> Glutaryl-CoA + CO2 + NADH + H+ (R01933, EC 1.2.1.-). Catalysed by dihydrolipoyl dehydrogenase: lpdA; 2-oxoglutarate dehydrogenase E2 component (dihydrolipoamide succinyltransferase): C3497_07055.
  Glutaryl-CoA <=> Crotonoyl-CoA. Glutaryl-CoA + Electron-transferring flavoprotein <=> Crotonoyl-CoA + Reduced electron-transferring flavoprotein + CO2 (R02488, EC 1.3.8.6). Catalysed by glutaryl-CoA dehydrogenase: C3497_01580.
  Indole <=> L-Tryptophan. L-Serine + Indole <=> L-Tryptophan + H2O (R00674, EC 4.2.1.20). Catalysed by tryptophan synthase alpha chain: C3497_04095; tryptophan synthase beta chain: trpB; tryptophan synthase beta chain: C3497_02300.
  S-Adenosyl-L-methionine <=> S-Adenosylmethioninamine. S-Adenosyl-L-methionine + H+ <=> S-Adenosylmethioninamine + CO2 (R00178, EC 4.1.1.50). Catalysed by S-adenosylmethionine decarboxylase: speD (C3497_14385).
  L-Arginine <=> Agmatine. L-Arginine <=> Agmatine + CO2 (R00566, EC 4.1.1.19). Catalysed by arginine decarboxylase: C3497_11810.
  Propanoyl-CoA <=> (S)-Methylmalonyl-CoA. ATP + Propanoyl-CoA + HCO3- <=> ADP + Orthophosphate + (S)-Methylmalonyl-CoA (R01859, EC 6.4.1.3). Catalysed by propionyl-CoA carboxylase alpha subunit: accC (C3497_01650); propionyl-CoA carboxylase beta subunit: C3497_01645.
  Prephenate <=> 3-(4-Hydroxyphenyl)pyruvate. Prephenate + NAD+ <=> 3-(4-Hydroxyphenyl)pyruvate + CO2 + NADH + H+ (R01728, EC 1.3.1.12). Catalysed by prephenate dehydrogenase: C3497_09565.
  Isocitrate <=> Oxalosuccinate. Isocitrate + NADP+ <=> Oxalosuccinate + NADPH + H+ (R01899, EC 1.1.1.42). Catalysed by isocitrate dehydrogenase: C3497_03365.
  Oxalosuccinate <=> 2-Oxoglutarate. Oxalosuccinate <=> 2-Oxoglutarate + CO2 (R00268, EC 1.1.1.42). Catalysed by isocitrate dehydrogenase: C3497_03365.
  (S)-Malate <=> Fumarate. (S)-Malate <=> Fumarate + H2O (R01082, EC 4.2.1.2). Catalysed by fumarate hydratase, class I: C3497_08850.
  D-Glucose 1-phosphate <=> alpha-D-Glucose 6-phosphate (R00959, EC 5.4.2.2). Catalysed by phosphomannomutase / phosphoglucomutase: C3497_03170.
  alpha-D-Glucose 6-phosphate <=> beta-D-Glucose 6-phosphate (R02739, EC 5.1.3.15, 5.3.1.9). Catalysed by glucose-6-phosphate 1-epimerase: C3497_05785; glucose-6-phosphate isomerase: C3497_08445.
  alpha-D-Glucose 6-phosphate <=> beta-D-Fructose 6-phosphate (R02740, EC 5.3.1.9). Catalysed by glucose-6-phosphate isomerase: C3497_08445.
  alpha-D-Glucose 6-phosphate <=> D-Fructose 6-phosphate (R13199, EC 5.3.1.9). Catalysed by glucose-6-phosphate isomerase: C3497_08445.
  D-Glucose 1-phosphate <=> D-Glucose 6-phosphate (R08639, EC 5.4.2.2). Catalysed by phosphomannomutase / phosphoglucomutase: C3497_03170.
  D-Glucose 6-phosphate <=> D-Fructose 6-phosphate (R00771, EC 5.3.1.9). Catalysed by glucose-6-phosphate isomerase: C3497_08445.
  1D-myo-Inositol 3-phosphate <=> myo-Inositol. 1D-myo-Inositol 3-phosphate + H2O <=> myo-Inositol + Orthophosphate (R01187, EC 3.1.3.25). Catalysed by myo-inositol-1(or 4)-monophosphatase: C3497_03480, C3497_06900.
  L-Homoserine <=> O-Succinyl-L-homoserine. Succinyl-CoA + L-Homoserine <=> CoA + O-Succinyl-L-homoserine (R01777, EC 2.3.1.46). Catalysed by homoserine O-acetyltransferase/O-succinyltransferase: C3497_14305.
  O-Succinyl-L-homoserine <=> Succinate + L-Cystathionine. O-Succinyl-L-homoserine + L-Cysteine <=> L-Cystathionine + Succinate (R03260, EC 2.5.1.48). Catalysed by cystathionine gamma-synthase: C3497_05610.
  Succinate <=> Succinyl-CoA. ATP + Succinate + CoA <=> ADP + Orthophosphate + Succinyl-CoA (R00405, EC 6.2.1.5). Catalysed by succinyl-CoA synthetase alpha subunit: C3497_11330; succinyl-CoA synthetase beta subunit: C3497_11335.
  Succinate <=> Fumarate. Quinone + Succinate <=> Hydroquinone + Fumarate (R02164, EC 1.3.5.1). Catalysed by succinate dehydrogenase flavoprotein subunit: C3497_07080; succinate dehydrogenase iron-sulfur subunit: sdhB (C3497_07075); succinate dehydrogenase cytochrome b subunit: sdhC (C3497_07090); succinate dehydrogenase membrane anchor subunit: sdhD (C3497_07085).
  L-Threonine <=> 2-Oxobutanoate. L-Threonine <=> 2-Oxobutanoate + Ammonia (R00996, EC 4.3.1.19). Catalysed by threonine dehydratase: C3497_04890, ilvA.
  Fe-coproporphyrin III <=> Coproporphyrin III. Fe-coproporphyrin III + 2 H+ <=> Coproporphyrin III + Fe2+ (R11329, EC 4.99.1.9). Catalysed by protoporphyrin/coproporphyrin ferrochelatase: C3497_04190.
  Aminofructose 6-phosphate <=> Iminoerythrose 4-phosphate. Aminofructose 6-phosphate + D-Ribose 5-phosphate <=> Iminoerythrose 4-phosphate + Sedoheptulose 7-phosphate (R06590, EC 2.2.1.1). Catalysed by transketolase: tkt.
  AMP <=> ADP. ATP + AMP <=> 2 ADP (R00127, EC 2.7.4.3). Catalysed by adenylate kinase: C3497_06645.
  IMP <=> 1-(5'-Phosphoribosyl)-5-formamido-4-imidazolecarboxamide. IMP + H2O <=> 1-(5'-Phosphoribosyl)-5-formamido-4-imidazolecarboxamide (R01127, EC 3.5.4.10). Catalysed by phosphoribosylaminoimidazolecarboxamide formyltransferase / IMP cyclohydrolase: purH (C3497_11915).
  IMP <=> Xanthosine 5'-phosphate. IMP + NAD+ + H2O <=> Xanthosine 5'-phosphate + NADH + H+ (R01130, EC 1.1.1.205). Catalysed by IMP dehydrogenase: C3497_07000.
  Xanthosine 5'-phosphate <=> Xanthine. Xanthosine 5'-phosphate + Diphosphate <=> Xanthine + 5-Phospho-alpha-D-ribose 1-diphosphate (R02142, EC 2.4.2.22, 2.4.2.8). Catalysed by hypoxanthine phosphoribosyltransferase: C3497_13910; xanthine phosphoribosyltransferase: xpt (C3497_05630).
  Xanthosine 5'-phosphate <=> Xanthosine. Xanthosine 5'-phosphate + H2O <=> Xanthosine + Orthophosphate (R02719, EC 3.1.3.5). Catalysed by 5'/3'-nucleotidase: C3497_09460.
  Xanthosine <=> Xanthine. Xanthosine + Orthophosphate <=> Xanthine + alpha-D-Ribose 1-phosphate (R02297, EC 2.4.2.1). Catalysed by purine/pyrimidine-nucleoside phosphorylase: C3497_06025.
  L-Asparagine <=> L-Aspartate. L-Asparagine + H2O <=> L-Aspartate + Ammonia (R00485, EC 3.5.1.1). Catalysed by L-asparaginase: C3497_00125, ansA (C3497_05320).
  Sulfate <=> Adenylyl sulfate. ATP + Sulfate <=> Diphosphate + Adenylyl sulfate (R00529, EC 2.7.7.4). Catalysed by bifunctional enzyme CysN/CysC: cysC (C3497_01435); sulfate adenylyltransferase subunit 1: C3497_00095; sulfate adenylyltransferase subunit 2: C3497_00100.
  L-Asparagine <=> L-Aspartate. ATP + L-Aspartate + L-Glutamine + H2O <=> AMP + Diphosphate + L-Asparagine + L-Glutamate (R00578, EC 6.3.5.4). Catalysed by asparagine synthase (glutamine-hydrolysing): C3497_10385, C3497_10440, asnB (C3497_12865).
  5-Phosphoribosylamine <=> 5-Phospho-alpha-D-ribose 1-diphosphate. 5-Phosphoribosylamine + Diphosphate + L-Glutamate <=> L-Glutamine + 5-Phospho-alpha-D-ribose 1-diphosphate + H2O (R01072, EC 2.4.2.14). Catalysed by amidophosphoribosyltransferase: C3497_04120.
  L-Leucine <=> 4-Methyl-2-oxopentanoate. L-Leucine + H2O + NAD+ <=> 4-Methyl-2-oxopentanoate + Ammonia + NADH + H+ (R01088, EC 1.4.1.9). Catalysed by leucine dehydrogenase: C3497_03085.
  L-Leucine <=> 4-Methyl-2-oxopentanoate. L-Leucine + 2-Oxoglutarate <=> 4-Methyl-2-oxopentanoate + L-Glutamate (R01090, EC 2.6.1.42). Catalysed by branched-chain amino acid aminotransferase: C3497_03190.
  Butanoyl-CoA <=> Crotonoyl-CoA. Butanoyl-CoA + FAD <=> FADH2 + Crotonoyl-CoA (R01175, EC 1.3.8.1). Catalysed by butyryl-CoA dehydrogenase: C3497_01085.
  Apo-[acyl-carrier protein] <=> Acyl-carrier protein. CoA + Apo-[acyl-carrier protein] <=> Adenosine 3',5'-bisphosphate + Acyl-carrier protein (R01625, EC 2.7.8.7). Catalysed by holo-[acyl-carrier protein] synthase: C3497_05555.
  (S)-3-Hydroxybutanoyl-CoA <=> Acetoacetyl-CoA. (S)-3-Hydroxybutanoyl-CoA + NAD+ <=> Acetoacetyl-CoA + NADH + H+ (R01975, EC 1.1.1.35). Catalysed by 3-hydroxyacyl-CoA dehydrogenase / enoyl-CoA hydratase / 3-hydroxybutyryl-CoA epimerase: C3497_00170.
  N-Acetylornithine <=> N-Acetyl-L-glutamate 5-semialdehyde. N-Acetylornithine + 2-Oxoglutarate <=> N-Acetyl-L-glutamate 5-semialdehyde + L-Glutamate (R02283, EC 2.6.1.11). Catalysed by acetylornithine/N-succinyldiaminopimelate aminotransferase: C3497_06005.
  (S)-3-Hydroxybutanoyl-CoA <=> Crotonoyl-CoA. (S)-3-Hydroxybutanoyl-CoA <=> Crotonoyl-CoA + H2O (R03026, EC 4.2.1.17). Catalysed by enoyl-CoA hydratase: C3497_11505; 3-hydroxyacyl-CoA dehydrogenase / enoyl-CoA hydratase / 3-hydroxybutyryl-CoA epimerase: C3497_00170.
  (S)-2-Methylbutanoyl-CoA <=> 2-Methylbut-2-enoyl-CoA. (S)-2-Methylbutanoyl-CoA + Acceptor <=> 2-Methylbut-2-enoyl-CoA + Reduced acceptor (R03172, EC 1.3.8.1). Catalysed by butyryl-CoA dehydrogenase: C3497_01085.
  5-Phosphoribosylamine <=> 5'-Phosphoribosylglycinamide. ATP + 5-Phosphoribosylamine + Glycine <=> ADP + Orthophosphate + 5'-Phosphoribosylglycinamide (R04144, EC 6.3.4.13). Catalysed by phosphoribosylamine---glycine ligase: C3497_11920.
  5'-Phosphoribosylglycinamide <=> 5'-Phosphoribosyl-N-formylglycinamide. 10-Formyltetrahydrofolate + 5'-Phosphoribosylglycinamide <=> Tetrahydrofolate + 5'-Phosphoribosyl-N-formylglycinamide (R04325, EC 2.1.2.2). Catalysed by phosphoribosylglycinamide formyltransferase 1: C3497_08700.
  5'-Phosphoribosyl-N-formylglycinamide <=> 2-(Formamido)-N1-(5'-phosphoribosyl)acetamidine. ATP + 5'-Phosphoribosyl-N-formylglycinamide + L-Glutamine + H2O <=> ADP + Orthophosphate + 2-(Formamido)-N1-(5'-phosphoribosyl)acetamidine + L-Glutamate (R04463, EC 6.3.5.3). Catalysed by phosphoribosylformylglycinamidine synthase: C3497_05200.
  2-(Formamido)-N1-(5'-phosphoribosyl)acetamidine <=> Aminoimidazole ribotide. ATP + 2-(Formamido)-N1-(5'-phosphoribosyl)acetamidine <=> ADP + Orthophosphate + Aminoimidazole ribotide (R04208, EC 6.3.3.1). Catalysed by phosphoribosylformylglycinamidine cyclo-ligase: C3497_08290.
  Aminoimidazole ribotide <=> 5-Carboxyamino-1-(5-phospho-D-ribosyl)imidazole. ATP + Aminoimidazole ribotide + HCO3- <=> ADP + Orthophosphate + 5-Carboxyamino-1-(5-phospho-D-ribosyl)imidazole (R07404, EC 6.3.4.18). Catalysed by 5-(carboxyamino)imidazole ribonucleotide synthase: C3497_11625.
  5-Carboxyamino-1-(5-phospho-D-ribosyl)imidazole <=> 1-(5-Phospho-D-ribosyl)-5-amino-4-imidazolecarboxylate (R07405, EC 5.4.99.18). Catalysed by 5-(carboxyamino)imidazole ribonucleotide mutase: purE (C3497_11630).
  1-(5-Phospho-D-ribosyl)-5-amino-4-imidazolecarboxylate <=> 1-(5'-Phosphoribosyl)-5-amino-4-(N-succinocarboxamide)-imidazole. ATP + 1-(5-Phospho-D-ribosyl)-5-amino-4-imidazolecarboxylate + L-Aspartate <=> ADP + Orthophosphate + 1-(5'-Phosphoribosyl)-5-amino-4-(N-succinocarboxamide)-imidazole (R04591, EC 6.3.2.6). Catalysed by phosphoribosylaminoimidazole-succinocarboxamide synthase: C3497_11835.
  1-(5'-Phosphoribosyl)-5-amino-4-(N-succinocarboxamide)-imidazole <=> 1-(5'-Phosphoribosyl)-5-amino-4-imidazolecarboxamide. 1-(5'-Phosphoribosyl)-5-amino-4-(N-succinocarboxamide)-imidazole <=> Fumarate + 1-(5'-Phosphoribosyl)-5-amino-4-imidazolecarboxamide (R04559, EC 4.3.2.2). Catalysed by adenylosuccinate lyase: C3497_02635.
  1-(5'-Phosphoribosyl)-5-amino-4-imidazolecarboxamide <=> 1-(5'-Phosphoribosyl)-5-formamido-4-imidazolecarboxamide. 10-Formyltetrahydrofolate + 1-(5'-Phosphoribosyl)-5-amino-4-imidazolecarboxamide <=> Tetrahydrofolate + 1-(5'-Phosphoribosyl)-5-formamido-4-imidazolecarboxamide (R04560, EC 2.1.2.3). Catalysed by phosphoribosylaminoimidazolecarboxamide formyltransferase / IMP cyclohydrolase: purH.
  (2S,3S)-3-Hydroxy-2-methylbutanoyl-CoA <=> 2-Methylacetoacetyl-CoA. (2S,3S)-3-Hydroxy-2-methylbutanoyl-CoA + NAD+ <=> 2-Methylacetoacetyl-CoA + NADH + H+ (R04203, EC 1.1.1.35). Catalysed by 3-hydroxyacyl-CoA dehydrogenase / enoyl-CoA hydratase / 3-hydroxybutyryl-CoA epimerase: C3497_00170.
  (2S,3S)-3-Hydroxy-2-methylbutanoyl-CoA <=> 2-Methylbut-2-enoyl-CoA. (2S,3S)-3-Hydroxy-2-methylbutanoyl-CoA <=> 2-Methylbut-2-enoyl-CoA + H2O (R04204, EC 4.2.1.17). Catalysed by enoyl-CoA hydratase: C3497_11505; 3-hydroxyacyl-CoA dehydrogenase / enoyl-CoA hydratase / 3-hydroxybutyryl-CoA epimerase: C3497_00170.
  2-Octaprenyl-6-methoxy-1,4-benzoquinone <=> 2-Octaprenyl-3-methyl-6-methoxy-1,4-benzoquinone. 2-Octaprenyl-6-methoxy-1,4-benzoquinone + S-Adenosyl-L-methionine <=> 2-Octaprenyl-3-methyl-6-methoxy-1,4-benzoquinone + S-Adenosyl-L-homocysteine (R04990). Catalysed by demethylmenaquinone methyltransferase / 2-methoxy-6-polyprenyl-1,4-benzoquinol methylase: C3497_13240.
  Ethanol <=> Acetaldehyde. Ethanol + 2 Ferricytochrome c <=> 2 Ferrocytochrome c + Acetaldehyde + 2 H+ (R05198, EC 1.1.2.8). Catalysed by alcohol dehydrogenase (cytochrome c): C3497_07800.
  2-Octaprenyl-3-methyl-5-hydroxy-6-methoxy-1,4-benzoquinone <=> Ubiquinone-8. 2-Octaprenyl-3-methyl-5-hydroxy-6-methoxy-1,4-benzoquinone + S-Adenosyl-L-methionine <=> Ubiquinone-8 + S-Adenosyl-L-homocysteine (R05614, EC 2.1.1.64). Catalysed by 2-polyprenyl-6-hydroxyphenyl methylase / 3-demethylubiquinone-9 3-methyltransferase: C3497_09600.
  Dihydro-heme d1 <=> Heme d1. Dihydro-heme d1 + Acceptor <=> Heme d1 + Reduced acceptor (R12698). Catalysed by dihydro-heme d1 dehydrogenase: C3497_08940.
  UDP-glucose <=> D-Glucose 1-phosphate. UTP + D-Glucose 1-phosphate <=> Diphosphate + UDP-glucose (R00289, EC 2.7.7.9). Catalysed by UTP--glucose-1-phosphate uridylyltransferase: galU (C3497_06790).
  UDP-glucose <=> Amylose. UDP-glucose + Amylose <=> UDP + Amylose (R00292, EC 2.4.1.11). Catalysed by glycogen synthase: C3497_10435.
  D-Fructose <=> D-Fructose 6-phosphate. ATP + D-Fructose <=> ADP + D-Fructose 6-phosphate (R00760, EC 2.7.1.4). Catalysed by fructokinase: C3497_14335.
  Prephytoene diphosphate <=> all-trans-Phytoene + Diphosphate (R07270, EC 2.5.1.32). Catalysed by 15-cis-phytoene synthase: hpnD.
  Enzyme N6-(dihydrolipoyl)lysine + NAD+ <=> Enzyme N6-(lipoyl)lysine + NADH + H+ (R07618, EC 1.8.1.4). Catalysed by dihydrolipoyl dehydrogenase: lpdA.

Other genes on the map:
  C3497_05450: phosphate acyltransferase PlsX [K03621; EC 2.3.1.274]
  C3497_00930: sterol-binding protein [K24843]

This pathway is Biosynthesis of secondary metabolites - Zoogloeaceae bacteirum Par-f-2.
KEGG pathway zpa01110

Modules complete in this genome:
  Valine/isoleucine biosynthesis, pyruvate => valine / 2-oxobutanoate => isoleucine (M00019)
  Cysteine biosynthesis, serine => cysteine (M00021)
  Shikimate pathway, phosphoenolpyruvate + erythrose-4P => chorismate (M00022)
  Tryptophan biosynthesis, chorismate => tryptophan (M00023)
  Phenylalanine biosynthesis, chorismate => phenylpyruvate => phenylalanine (M00024)
  Histidine biosynthesis, PRPP => histidine (M00026)
  Glyoxylate cycle (M00012)
  Ubiquinone biosynthesis, prokaryotes, chorismate (+ polyprenyl-PP) => ubiquinol (M00117)
  Threonine biosynthesis, aspartate => homoserine => threonine (M00018)
  Heme biosynthesis, plants and bacteria, glutamate => heme (M00121)
  Leucine biosynthesis, 2-oxoisovalerate => 2-oxoisocaproate (M00432)
  dTDP-L-Rha biosynthesis, Glc-1P => dTDP-L-Rha (M00793)
  Ubiquinone biosynthesis, O2-independent, prokaryotes, chorismate (+ polyprenyl-PP) => ubiquinol (M00989)
